Cardiolipin Biosynthesis CL(8:0/13:0/20:0/a-25:0) (SMP0669040)

Organism: Rattus norvegicus
Category: Metabolite Pathway / Metabolic
Propagated by homology from SMP0227696

Summary
Cardiolipin (CL) is an important component of the inner mitochondrial membrane where it constitutes about 20% of the total lipid composition. It is essential for the optimal function of numerous enzymes that are involved in mitochondrial energy metabolism (Wikipedia). Cardiolipin biosynthesis occurs mainly in the mitochondria, but there also exists an alternative synthesis route for CDP-diacylglycerol that takes place in the endoplasmic reticulum. This second route may supplement this pathway. All membrane-localized enzymes are coloured dark green in the image. First, dihydroxyacetone phosphate (or glycerone phosphate) from glycolysis is used by the cytosolic enzyme glycerol-3-phosphate dehydrogenase [NAD(+)] to synthesize sn-glycerol 3-phosphate. Second, the mitochondrial outer membrane enzyme glycerol-3-phosphate acyltransferase esterifies an acyl-group to the sn-1 position of sn-glycerol 3-phosphate to form 1-acyl-sn-glycerol 3-phosphate (lysophosphatidic acid or LPA). Third, the enzyme 1-acyl-sn-glycerol-3-phosphate acyltransferase converts LPA into phosphatidic acid (PA or 1,2-diacyl-sn-glycerol 3-phosphate) by esterifying an acyl-group to the sn-2 position of the glycerol backbone. PA is then transferred to the inner mitochondrial membrane to continue cardiolipin synthesis. Fourth, magnesium-dependent phosphatidate cytidylyltransferase catalyzes the conversion of PA into CDP-diacylglycerol. Fifth, CDP-diacylglycerol--glycerol-3-phosphate 3-phosphatidyltransferase synthesizes phosphatidylglycerophosphate (PGP). Sixth, phosphatidylglycerophosphatase and protein-tyrosine phosphatase dephosphorylates PGP to form phosphatidylglycerol (PG). Last, cardiolipin synthase catalyzes the synthesis of cardiolipin by transferring a phosphatidyl group from a second CDP-diacylglycerol to PG. It requires a divalent metal cation cofactor.

References
PMID 15057822, PMID 22673903, PMID 15489334, PMID 15632090